MetaCyc:TCA cycle II (plants and fungi) in an organism or community that the file does not name
Subsystem of Model Exported from COBRA Toolbox (emilpaulitz/PCM), a genome-scale metabolic model of an organism or community that the file does not name. It holds 8 reactions and 2 genes.

1. 2-oxoglutarate:NAD+ 2-oxidoreductase (CoA-succinylating); (R08549), EC 1.2.1.105
   alpha-Ketoglutarate, 2-Oxoglutarate + CoA + NAD+ + 0.447846 prot_standard -> NADH + Succinyl-CoA + CO2, carbon dioxide  (chloroplast)
   Rhea 27786, 27787; KEGG R08549; MetaNetX MNXR190634
   Note: Evidence and GPR from Uniprot or BRENDA

2. (S)-malate:NAD+ oxidoreductase (R00342), EC 1.1.1.37
   Malate + NAD+ + 0.00206286 prot_G00721 -> NADH + Oxaloacetate + H+, proton  (chloroplast)
   Genes: ATYo_0_3G42890
   Rhea 21432, 21433; KEGG R00342; MetaNetX MNXR101439

3. (S)-malate:NAD+ oxidoreductase (reversible) (R00342_REV), EC 1.1.1.37
   NADH + Oxaloacetate + H+, proton + 0.0021426 prot_G00721 -> Malate + NAD+  (chloroplast)
   Genes: ATYo_0_3G42890
   Rhea 21432, 21433; KEGG R00342; MetaNetX MNXR101439

4. (S)-malate hydro-lyase (fumarate-forming) (R01082), EC 4.2.1.2
   Malate + 0.447846 prot_standard -> H2O, water + Fumarate  (chloroplast)
   Rhea 12460, 12461; KEGG R01082; MetaNetX MNXR99705
   Note: Imported from aragem model, gpr from Uniprot

5. acetyl-CoA:oxaloacetate C-acetyltransferase (thioester-hydrolysing) (R00351), EC 2.3.3.1, 2.3.3.3, 2.3.3.5, 2.3.3.16
   H2O, water + [FA0705] CoA 2:0 [Acetyl coenzyme A] + Oxaloacetate + 0.447846 prot_standard -> H+, proton + Citrate + CoA  (chloroplast)
   Rhea 16845, 16846; KEGG R00351; MetaNetX MNXR190844

6. citrate hydro-lyase (cis-aconitate-forming) (R01325), EC 4.2.1.3
   Citrate + 4.73255 prot_G00460 -> H2O, water + cis-Aconitate  (chloroplast)
   Genes: ATYo_0_2G13530
   Rhea 10228, 10229; KEGG R01325; MetaNetX MNXR154367

7. (S)-malate hydro-lyase (fumarate-forming) (reversible) (R01082_REV), EC 4.2.1.2
   H2O, water + Fumarate + 0.447846 prot_standard -> Malate  (chloroplast)
   Rhea 12460, 12461; KEGG R01082; MetaNetX MNXR99705
   Note: Imported from aragem model, gpr from Uniprot

8. citrate hydro-lyase (cis-aconitate-forming) (reversible) (R01325_REV), EC 4.2.1.3
   H2O, water + cis-Aconitate + 4.82356 prot_G00460 -> Citrate  (chloroplast)
   Genes: ATYo_0_2G13530
   Rhea 10228, 10229; KEGG R01325; MetaNetX MNXR154367

Genes: ATYo_0_3G42890, ATYo_0_2G13530